Riboflavin metabolism in an organism or community that the file does not name
Subsystem of ModelinRefCondition_allSinks (SystemsBioinformatics/cbmpy), a genome-scale metabolic model of an organism or community that the file does not name. It holds 3 reactions.
The model file names no subsystems; reactions are grouped by the subsystem or pathway that their identifiers have in BiGG, VMH, KEGG or MetaCyc, so a group may be only a fragment of its pathway.

reaction | equation | compartment | EC | gene rule | PMID
acid phosphatase (FMN) | H2O + FMN → Phosphate + Riboflavin | cytosol | 3.1.3.102, 3.1.3.2 | - | -
GTP cyclohydrolase II | 3 H2O + GTP → 2 H+ + Diphosphate + Formate + 2,5-Diamino-6-hydroxy-4-(5'-phosphoribosylamino)-pyrimidine | cytosol | - | - | -
diaminohydroxyphosphoribosylaminopyrimidine deaminase | H+ + H2O + 2,5-Diamino-6-hydroxy-4-(5'-phosphoribosylamino)-pyrimidine → Ammonium + 5-Amino-6-(5'-phosphoribosylamino)uracil | cytosol | - | - | -